A KEGG organism pathway
Organism: Halomonas sp. H10-59 (Prokaryotes > Bacteria > other Gammaproteobacteria > Oceanospirillales)
The steps and any description are KEGG's general ones. This genome's genes are matched to them by orthology.
Only part of this genome's gene assignments is listed here.

Reactions:
  2-Fluorobenzoate => 2-Fluorocyclohexadiene-cis,cis-1,2-diol-1-carboxylate. 2-Fluorobenzoate + NADH + H+ + Oxygen <=> 2-Fluorocyclohexadiene-cis,cis-1,2-diol-1-carboxylate + NAD+ (R08100, EC 1.14.12.10). Catalysed by benzoate/toluate 1,2-dioxygenase subunit beta: benB (NFG57_02190).
  2-Fluorobenzoate => 6-Fluorocyclohexadiene-cis,cis-1,2-diol-1-carboxylate. 2-Fluorobenzoate + NADH + H+ + Oxygen <=> 6-Fluorocyclohexadiene-cis,cis-1,2-diol-1-carboxylate + NAD+ (R08101, EC 1.14.12.10). Catalysed by benzoate/toluate 1,2-dioxygenase subunit beta: benB.
  3-Fluorobenzoate => 3-Fluorocyclohexadiene-cis,cis-1,2-diol-1-carboxylate. 3-Fluorobenzoate + NADH + Oxygen + H+ <=> 3-Fluorocyclohexadiene-cis,cis-1,2-diol-1-carboxylate + NAD+ (R08108, EC 1.14.12.10). Catalysed by benzoate/toluate 1,2-dioxygenase subunit beta: benB.
  3-Fluorobenzoate => 5-Fluorocyclohexadiene-cis,cis-1,2-diol-1-carboxylate. 3-Fluorobenzoate + NADH + H+ + Oxygen <=> 5-Fluorocyclohexadiene-cis,cis-1,2-diol-1-carboxylate + NAD+ (R08109, EC 1.14.12.10). Catalysed by benzoate/toluate 1,2-dioxygenase subunit beta: benB.
  4-Fluorobenzoate => 4-Fluorocyclohexadiene-cis,cis-1,2-diol-1-carboxylate. 4-Fluorobenzoate + NADH + H+ + Oxygen <=> 4-Fluorocyclohexadiene-cis,cis-1,2-diol-1-carboxylate + NAD+ (R08110, EC 1.14.12.10). Catalysed by benzoate/toluate 1,2-dioxygenase subunit beta: benB.

Name of this pathway: Fluorobenzoate degradation - Halomonas sp. H10-59
KEGG pathway hahq00364
Class: Metabolism > Xenobiotics biodegradation and metabolism
